Leaf33 (apachecolab/GEM-Generation-Pipeline): Cell wall biosynthesis
Organism: an organism or community that the file does not name
12 reactions and 12 genes.

1. Glucosamine-1-phosphate N-acetyltransferase, EC 2.3.1.157, 2.3.1.4
   Acetyl-CoA + D-Glucosamine 1-phosphate => N-Acetyl-D-glucosamine 1-phosphate + CoA + H+  (cytosol)
   Genes: WP_056423718.1
   KEGG R05332; MetaNetX MNXR109490

2. Phosphoglucosamine mutase, EC 5.4.2.10
   D-Glucosamine 1-phosphate <=> D-Glucosamine 6-phosphate  (cytosol)
   Genes: WP_056421893.1 or WP_056426486.1
   Rhea 23424, 23425; KEGG R02060; MetaNetX MNXR188639

3. UDP-N-acetylenolpyruvoylglucosamine reductase, EC 1.3.1.98
   H+ + NADPH + UDP-N-acetyl-3-O-(1-carboxyvinyl)-D-glucosamine => NADP+ + UDP-N-acetylmuramate  (cytosol)
   Genes: WP_056426710.1
   Rhea 12248, 12249; KEGG R03192; MetaNetX MNXR152004

4. UDP-N-acetylmuramoyl-L-alanine synthetase, EC 6.3.2.8
   L-Alanine + ATP + UDP-N-acetylmuramate => ADP + H+ + Phosphate + UDP-N-acetylmuramoyl-L-alanine  (cytosol)
   Genes: WP_056423792.1
   Rhea 23372, 23373; KEGG R03193; MetaNetX MNXR152000

5. UDP-N-acetylmuramoyl-L-alanyl-D-glutamate synthetase, EC 6.3.2.9
   ATP + D-Glutamate + UDP-N-acetylmuramoyl-L-alanine => ADP + H+ + Phosphate + UDP-N-acetylmuramoyl-L-alanyl-D-glutamate  (cytosol)
   Genes: WP_235524004.1
   Rhea 16429, 16430; MetaNetX MNXR146662

6. UDP-N-acetylmuramoyl-L-alanyl-D-glutamyl-meso-2,6-diaminopimelate synthetase, EC 6.3.2.13
   Meso-2,6-Diaminoheptanedioate + ATP + UDP-N-acetylmuramoyl-L-alanyl-D-glutamate => ADP + H+ + Phosphate + UDP-N-acetylmuramoyl-L-alanyl-D-gamma-glutamyl-meso-2,6-diaminopimelate  (cytosol)
   Genes: WP_056423782.1
   MetaNetX MNXR105013

7. UDP-N-acetylmuramoyl-L-alanyl-D-glutamyl-meso-2,6-diaminopimeloyl-D-alanyl-D-alanine synthetase, EC 6.3.2.10
   D-Alanyl-D-alanine + ATP + UDP-N-acetylmuramoyl-L-alanyl-D-gamma-glutamyl-meso-2,6-diaminopimelate => ADP + H+ + Phosphate + UDP-N-acetylmuramoyl-L-alanyl-D-glutamyl-meso-2,6-diaminopimeloyl-D-alanyl-D-alanine  (cytosol)
   Genes: WP_056423784.1
   KEGG R04617; MetaNetX MNXR146695

8. Phospho-N-acetylmuramoyl-pentapeptide-transferase (meso-2,6-diaminopimelate), EC 2.7.8.13
   Undecaprenyl phosphate + UDP-N-acetylmuramoyl-L-alanyl-D-glutamyl-meso-2,6-diaminopimeloyl-D-alanyl-D-alanine => Undecaprenyl-diphospho-N-acetylmuramoyl-L-alanyl-D-glutamyl-meso-2,6-diaminopimeloyl-D-alanyl-D-alanine + UMP  (cytosol)
   Genes: WP_056423786.1
   MetaNetX MNXR145901

9. UDP-N-acetylglucosamine-N-acetylmuramyl-(pentapeptide)pyrophosphoryl-undecaprenol N-acetylglucosamine transferase, EC 2.4.1.227
   UDP-N-acetyl-D-glucosamine + Undecaprenyl-diphospho-N-acetylmuramoyl-L-alanyl-D-glutamyl-meso-2,6-diaminopimeloyl-D-alanyl-D-alanine => H+ + Undecaprenyl-diphospho-N-acetylmuramoyl-(N-acetylglucosamine)-L-ala-D-glu-meso-2,6-diaminopimeloyl-D-ala-D-ala + UDP  (cytosol)
   Genes: WP_056423790.1
   Rhea 31227, 31228; MetaNetX MNXR151858

10. Undecaprenyl diphosphate synthase, EC 2.5.1.31
   Farnesyl diphosphate + H+ + 8 Isopentenyl diphosphate => 8 Diphosphate + Undecaprenyl diphosphate  (cytosol)
   Genes: WP_056424738.1
   KEGG R06447; MetaNetX MNXR110252

11. Undecaprenyl-diphosphatase
   H_2O + Undecaprenyl diphosphate => H+ + Phosphate + Undecaprenyl phosphate  (cytosol)
   Genes: WP_056421768.1
   Rhea 17069, 17070; MetaNetX MNXR146667

12. Undecaprenyl-diphosphate synthase
   All trans Decaprenyl diphosphate + H+ + Isopentenyl diphosphate => Diphosphate + Undecaprenyl diphosphate  (cytosol)
   Genes: WP_056424738.1
   MetaNetX MNXR105052

Genes: WP_056423718.1, WP_056423786.1, WP_056421893.1, WP_056426486.1, WP_056423782.1, WP_056423790.1, WP_235524004.1, WP_056423792.1, WP_056426710.1, WP_056421768.1, WP_056424738.1, WP_056423784.1